SRR9219865.asm1 (Gibbons-Lab/2021_microbiome_course_data): Phenylalanine metabolism
Organism: an organism or community that the file does not name
3 reactions and 3 genes.
The model file names no subsystems; reactions are grouped by the subsystem or pathway that their identifiers have in BiGG, VMH, KEGG or MetaCyc, so a group may be only a fragment of its pathway.

1. Phenethylamine oxidase, EC 1.4.3.21, 1.4.3.22, 1.4.3.4, 1.4.3.6
   H2O + O2 + Phenethylamine => Hydrogen peroxide + Ammonium + Phenylacetaldehyde  (cytosol)

2. D Amino acid dehydrogenase  phe D
   FAD + H2O + D-phenylalanine + 2 H+ => FADH2 + Ammonium + Phenylpyruvate  (cytosol)
   Genes: k141_88_21

3. Phenylpyruvate:oxygen oxidoreductase (hydroxylating,decarboxylating), EC 1.13.11.27
   O2 + Phenylpyruvate => 2-Hydroxyphenylacetate + CO2  (cytosol)
   Genes: k141_244_82 or k141_97_7